One subsystem of AGORA2 Paeniclostridium sordellii VPI 9048, a genome-scale metabolic model of Paeniclostridium sordellii VPI 9048, version 2.01: 5 reactions and 7 genes.
Reactions are grouped by the subsystem they have in other AGORA2 strains.

1. 8-amino-7-oxononanoate synthase, EC 2.3.1.47
   L-alanine + proton + Pimeloyl-CoA <-> 8-Amino-7-oxononanoate + Carbon dioxide + Coenzyme A  (cytoplasm)
   Genes: Paeniclostridium_sordellii_VPI_9048__.RAST.CDS.958

2. adenosylmethionine-8-amino-7-oxononanoate transaminase, EC 2.6.1.62
   8-Amino-7-oxononanoate + S-Adenosyl-L-methionine <-> S-Adenosyl-4-methylthio-2-oxobutanoate + 7,8-Diaminononanoate  (cytoplasm)
   Genes: Paeniclostridium_sordellii_VPI_9048__.RAST.CDS.1298

3. dethiobiotin synthase, EC 6.3.3.3
   ATP + Carbon dioxide + 7,8-Diaminononanoate -> ADP + Dethiobiotin + 3 proton + hydrogenphosphate  (cytoplasm)
   Genes: Paeniclostridium_sordellii_VPI_9048__.RAST.CDS.1299

4. Biotin synthase, EC 2.8.1.6
   S-Adenosyl-L-methionine + Dethiobiotin + Sulfur -> Biotin + 5-Deoxyadenosine + proton + L-methionine  (cytoplasm)
   Genes: Paeniclostridium_sordellii_VPI_9048__.RAST.CDS.1300

5. biotin-carboxyl-carrier-protein:carbon-dioxide ligase (ADP-forming)
   Holocarboxylase (biotin covalent bound to Lys residue of apoC) + ATP + Bicarbonate -> ADP + Carboxybiotin-carboxyl-carrier protein + proton + hydrogenphosphate  (cytoplasm)
   Genes: Paeniclostridium_sordellii_VPI_9048__.RAST.CDS.3482 and unknown gene and Paeniclostridium_sordellii_VPI_9048__.RAST.CDS.2838 and Paeniclostridium_sordellii_VPI_9048__.RAST.CDS.2839

Subsystem: Biotin metabolism